One subsystem of AGORA 1.03 Acidaminococcus intestini RyC-MR95, a genome-scale metabolic model of Acidaminococcus intestini RyC-MR95: 7 reactions and 12 genes.

reaction | equation | compartment | EC | gene rule | PMID
Alanine Racemase | L-alanine ⇌ D-alanine | cytosol | 5.1.1.1 | 568816.8.peg.1793 | -
D-alanine--D-alanine ligase (EC 6.3.2.4) | 2 D-alanine + ATP → ADP + D-Alanyl-D-alanine + H+ + phosphate | cytosol | - | 568816.8.peg.1508 | -
L-Asparagine Amidohydrolase / Cyanoamino Acid Metabolism / Nitrogen Metabolism Ec:3.5.1.1 Ec:3.5.1.38 | L-asparagine + H2O → L-aspartate(1-) + Ammonium | cytosol | - | 568816.8.peg.2393 | -
argininosuccinate synthase, reversible | L-aspartate(1-) + ATP + L-citrulline ⇌ AMP + N(omega)-(L-Arginino)succinate + H+ + Diphosphate | cytosol | - | 568816.8.peg.2045 | -
Argininosuccinate Lyase | N(omega)-(L-Arginino)succinate ⇌ L-argininium(1+) + Fumarate | cytosol | 4.3.2.1 | 568816.8.peg.2044 or 568816.8.peg.2379 | -
L-aspartase | L-aspartate(1-) → Fumarate + Ammonium | cytosol | 4.3.1.1 | 568816.8.peg.1109 | -
Aspartate Transaminase | 2-Oxoglutarate + L-aspartate(1-) ⇌ L-glutamate(1-) + Oxaloacetate | cytosol | 2.6.1.1 | 568816.8.peg.1178 or 568816.8.peg.1256 or 568816.8.peg.1526 or 568816.8.peg.410 or 568816.8.peg.412 | -

Subsystem: Alanine and aspartate metabolism